L-cysteine degradation II in an organism or community that the file does not name
Subsystem of GCA_010120595.1 (dienerlab/2026_strain_course), a genome-scale metabolic model of an organism or community that the file does not name. It holds 7 reactions and 3 genes.

reaction | equation | compartment | EC | gene rule | PMID
rxn00742_c0: L-cystathionine cysteine-lyase (deaminating; 2-oxobutanoate-forming) | H2O + Cystathionine => NH3 + 2-Oxobutyrate + L-Cysteine | cytosol | 4.4.1.1 | CP038020_1_1560 or CP038020_1_815 | -
rxn00566_c0: L-Cysteine hydrogen-sulfide-lyase (deaminating; pyruvate-forming) | H2O + L-Cysteine => H+ + Pyruvate + NH3 + H2S | cytosol | 4.4.1.1 | CP038020_1_1560 or CP038020_1_815 or CP038020_1_816 | -
rxn01735_c0: L-Cystine L-Cysteine-lyase (deaminating) | H2O + L-Cystine <=> Pyruvate + NH3 + Thiocysteine | cytosol | 4.4.1.1 | CP038020_1_1560 or CP038020_1_815 or CP038020_1_816 | -
rxn03263_c0: Selenomethionine methanethiol-lyase (deaminating) | H2O + Selenomethionine <=> NH3 + 2-Oxobutyrate + Methaneselenol | cytosol | 4.4.1.1 | CP038020_1_1560 or CP038020_1_815 | -
rxn03374_c0: Selenocystathionine Lysteine-lyase (deaminating) | H2O + Selenocystathionine <=> NH3 + 2-Oxobutyrate + Selenocysteine | cytosol | 4.4.1.1 | CP038020_1_1560 or CP038020_1_815 | -
rxn14167_c0: 2-Aminobut-2-enoate aminohydrolase (spontaneous) | H2O + 2-Aminobut-2-enoate => NH3 + 2-Oxobutyrate | cytosol | 4.4.1.1 | CP038020_1_1560 or CP038020_1_815 | -
rxn44493_c0: 2-iminopropanoate deaminase | H2O + 2-iminiopropanoate => Pyruvate + NH3 | cytosol | 3.5.99.10 | - | -

Genes: CP038020_1_1560, CP038020_1_815, CP038020_1_816